AGORA2 Escherichia coli P0305260 6: Pyrimidine synthesis
Organism: Escherichia coli P0305260 6
23 reactions and 17 genes.

reaction | equation | compartment | EC | gene rule | PMID
CBPS: Carbamoyl-Phosphate Synthase (Glutamine-Hydrolysing) | 2 ATP + L-glutamine + Water + Bicarbonate → 2 ADP + Carbamoyl phosphate + L-glutamate + 2 proton + hydrogenphosphate | cytosol | 6.3.5.5 | 1116080.3.16_4.peg or 1116080.3.17_1.peg | -
ASPCT: aspartate carbamoyltransferase | L-aspartate + Carbamoyl phosphate → N-Carbamoyl-L-aspartate + proton + hydrogenphosphate | cytosol | 2.1.3.2 | 1116080.3.4475_5.peg | -
DHORTS: Dihydroorotase | (S)-dihydroorotate + Water ⇌ N-Carbamoyl-L-aspartate + proton | cytosol | 3.5.2.3 | 1116080.3.1136_6.peg | -
CTPS2: CTP Synthase (Glutamine) | ATP + L-glutamine + Water + UTP → ADP + CTP + L-glutamate + 2 proton + hydrogenphosphate | cytosol | 6.3.4.2 | 1116080.3.2887_19.peg | -
DHORD2: dihydoorotic acid dehydrogenase (quinone8) | (S)-dihydroorotate + Ubiquinone-8 → Orotate + Ubiquinol-8 | cytosol | 1.3.5.2 | 1116080.3.1017_12.peg | -
OROTPT: Orotidine-5-phosphate pyrophosphate phosphoribosyltransferase | Orotate + 5-Phospho-alpha-D-ribose 1-diphosphate → Orotidine 5-phosphate + Diphosphate | cytosol | 2.4.2.10 | 1116080.3.3790_13.peg | -
OMPDC: Orotidine-5-Phosphate Decarboxylase | proton + Orotidine 5-phosphate → Carbon dioxide + UMP | cytosol | 4.1.1.23 | 1116080.3.1408_14.peg | -
DHORD5: dihydroorotic acid (menaquinone-8) | (S)-dihydroorotate + Menaquinone 8 → Menaquinol 8 + Orotate | cytosol | 1.3.5.2 | 1116080.3.1017_12.peg | -
URIK1: Uridine Kinase (ATP:Uridine) | ATP + Uridine → ADP + proton + UMP | cytosol | 2.7.1.213, 2.7.1.48 | ECP03052606_RS11255 | -
URIK10: cytidine kinase (dCTP:Cytidine) | Cytidine + dCTP → CMP + dCDP + proton | cytosol | 2.7.1.48 | ECP03052606_RS11255 | -
URIK11: cytidine kinase (dUTP:Cytidine) | Cytidine + dUTP → CMP + dUDP + proton | cytosol | 2.7.1.48 | ECP03052606_RS11255 | -
URIK12: cytidine kinase (dATP:Cytidine) | Cytidine + dATP → CMP + dADP + proton | cytosol | 2.7.1.48 | ECP03052606_RS11255 | -
URIK13: cytidine kinase (dGTP:Cytidine) | Cytidine + dGTP → CMP + dGDP + proton | cytosol | 2.7.1.48 | ECP03052606_RS11255 | -
URIK14: cytidine kinase (dTTP:Cytidine) | Cytidine + dTTP → CMP + dTDP + proton | cytosol | 2.7.1.48 | ECP03052606_RS11255 | -
URIK2: uridine kinase (GTP:Uridine) | GTP + Uridine → GDP + proton + UMP | cytosol | 2.7.1.48 | ECP03052606_RS11255 | -
URIK3: uridine kinase (ITP:Uridine) | ITP(3-) + Uridine → proton + IDP(3-) + UMP | cytosol | 2.7.1.48 | ECP03052606_RS11255 | -
URIK4: uridine kinase (UTP:Uridine) | Uridine + UTP → proton + UDP + UMP | cytosol | 2.7.1.48 | ECP03052606_RS11255 | -
URIK5: uridine kinase (dCTP:Uridine) | dCTP + Uridine → dCDP + proton + UMP | cytosol | 2.7.1.48 | ECP03052606_RS11255 | -
URIK6: uridine kinase (dUTP:Uridine) | dUTP + Uridine → dUDP + proton + UMP | cytosol | 2.7.1.48 | ECP03052606_RS11255 | -
URIK7: uridine kinase (dATP:Uridine) | dATP + Uridine → dADP + proton + UMP | cytosol | 2.7.1.48 | ECP03052606_RS11255 | -
URIK8: uridine kinase (dGTP:Uridine) | dGTP + Uridine → dGDP + proton + UMP | cytosol | 2.7.1.48 | ECP03052606_RS11255 | -
URIK9: uridine kinase (dTTP:Uridine) | dTTP + Uridine → dTDP + proton + UMP | cytosol | 2.7.1.48 | ECP03052606_RS11255 | -
YUMPS: yUMP synthetase | alpha-D-Ribose 5-phosphate + uracil ⇌ Water + Pseudouridine 5-phosphate | cytosol | 4.2.1.70 | (ECP03052606_RS16945 and ECP03052606_RS12550) or (ECP03052606_RS06015 and ECP03052606_RS06265 and ECP03052606_RS11840 and ECP03052606_RS00230 and ECP03052606_RS13970 and ECP03052606_RS07215) | -

Genes: 1116080.3.4475_5.peg, 1116080.3.16_4.peg, 1116080.3.17_1.peg, 1116080.3.2887_19.peg, 1116080.3.1017_12.peg, 1116080.3.1136_6.peg, 1116080.3.1408_14.peg, 1116080.3.3790_13.peg, ECP03052606_RS11255, ECP03052606_RS16945, ECP03052606_RS12550, ECP03052606_RS06015, ECP03052606_RS06265, ECP03052606_RS11840, ECP03052606_RS00230, ECP03052606_RS13970, ECP03052606_RS07215